One subsystem of AGORA2 Cutibacterium acnes HL030PA1, a genome-scale metabolic model of Cutibacterium acnes HL030PA1, version 2.01: 16 reactions and 17 genes.

1. ATP:2-deoxy-5-hydroxymethylcytidine-5-diphosphate phosphotransferase
   2-Deoxy-5-hydroxymethylcytidine-5-diphosphate + ATP <-> 2-Deoxy-5-hydroxymethylcytidine-5-triphosphate + ADP  (cytosol)
   Genes: WP_032496520.1

2. dCMP deaminase irreversible
   dCMP + Water + proton -> dUMP + Ammonium  (cytosol)
   Genes: HMPREF9601_RS10890

3. 5-Nucleotidase (dUMP), EC 3.1.3.5, 3.1.3.89
   dUMP + Water -> Deoxyuridine + hydrogenphosphate  (cytosol)
   Genes: WP_002530739.1 or HMPREF9601_RS11955
   Rhea 29358; KEGG R02102; MetaNetX MNXR102028

4. dCTP aminohydrolase (dUMP-forming)
   dCTP + 2 Water -> dUMP + Ammonium + Diphosphate  (cytosol)
   Genes: HMPREF9601_RS03385 or WP_002514731.1
   MetaNetX MNXR93919

5. NAD dependent dihydoorotic acid dehydrogenase
   (S)-dihydroorotate + Nicotinamide adenine dinucleotide -> proton + Nicotinamide adenine dinucleotide - reduced + Orotate  (cytosol)
   Genes: 765103.3.2320_11.peg or 765103.3.2321_10.peg

6. DUTP Diphosphatase, EC 3.6.1.-, 3.6.1.23, 3.6.1.9
   dUTP + Water -> dUMP + proton + Diphosphate  (cytosol)
   Genes: (HMPREF9601_RS00925 or WP_002513663.1) or (WP_002516473.1 or HMPREF9601_RS08100)
   Rhea 10251; KEGG R02100; MetaNetX MNXR97822

7. 5-Nucleotidase (dCMP), EC 3.1.3.5, 3.1.3.89
   dCMP + Water -> Deoxycytidine + hydrogenphosphate  (cytosol)
   Genes: HMPREF9601_RS11955 or WP_002530739.1
   Rhea 29366; KEGG R01664; MetaNetX MNXR102033

8. Deoxycytidine Deaminase, EC 3.5.4.5
   Deoxycytidine + Water + proton -> Deoxyuridine + Ammonium  (cytosol)
   Genes: (WP_002514731.1 or HMPREF9601_RS03385) or HMPREF9601_RS03325
   Rhea 13436; KEGG R02485; MetaNetX MNXR97207

9. 5-Nucleotidase (CMP), EC 3.1.3.5, 3.1.3.91
   CMP + Water -> Cytidine + hydrogenphosphate  (cytosol)
   Genes: WP_002530739.1 or HMPREF9601_RS11955
   Rhea 29370; KEGG R00511; MetaNetX MNXR102034

10. Cytidine Deaminase, EC 3.5.4.5
   Cytidine + Water + proton -> Ammonium + Uridine  (cytosol)
   Genes: (HMPREF9601_RS03385 or WP_002514731.1) or HMPREF9601_RS03325
   Rhea 16072; KEGG R01878; MetaNetX MNXR97039

11. 5-Nucleotidase (dTMP), EC 3.1.3.35, 3.1.3.5, 3.1.3.89
   dTMP + Water -> hydrogenphosphate + Thymidine  (cytosol)
   Genes: WP_002530739.1 or HMPREF9601_RS11955
   Rhea 11083; KEGG R01569; MetaNetX MNXR102035

12. Thymidine Phosphorylase, EC 2.4.2.2, 2.4.2.4
   hydrogenphosphate + Thymidine <-> 2-Deoxy-D-ribose 1-phosphate + Thymine  (cytosol)
   Genes: WP_002516498.1 or HMPREF9601_RS02435
   KEGG R01570; MetaNetX MNXR104887

13. 5, 6-Dihydrothymine:NAD+ Oxidoreductase, EC 1.3.1.1
   proton + Nicotinamide adenine dinucleotide - reduced + Thymine -> 5,6-dihydrothymine + Nicotinamide adenine dinucleotide  (cytosol)
   Genes: WP_011183816.1
   KEGG R01414; MetaNetX MNXR105323

14. P1,P4-Bis(5-nucleosyl)-tetraphosphate nucleotidohydrolase, EC 3.6.1.17
   Water + P1,P4-Bis(5-uridyl) tetraphosphate; UppppU <-> 2 proton + UMP + UTP  (cytosol)
   Genes: HMPREF9601_RS02475
   MetaNetX MNXR73713

15. 5-Nucleotidase (UMP), EC 3.1.3.5
   Water + UMP -> hydrogenphosphate + Uridine  (cytosol)
   Genes: HMPREF9601_RS11955 or WP_002530739.1
   Rhea 29362; KEGG R00963; MetaNetX MNXR102032

16. 5, 6-Dihydrouracil:NAD+ Oxidoreductase, EC 1.3.1.1
   5,6-dihydrouracil + Nicotinamide adenine dinucleotide -> proton + Nicotinamide adenine dinucleotide - reduced + uracil  (cytosol)
   Genes: WP_011183816.1
   MetaNetX MNXR5810

Subsystem: Pyrimidine catabolism